KBase model GCF_000010605.1: Thiamine metabolism
Organism: Streptomyces griseus subsp. griseus NBRC 13350
6 reactions and 5 genes.
The model file names no subsystems; reactions are grouped by the subsystem or pathway that their identifiers have in BiGG, VMH, KEGG or MetaCyc, so a group may be only a fragment of its pathway.

1. ATP:4-amino-5-hydroxymethyl-2-methylpyrimidine 5-phosphotransferase, EC 2.7.1.49
   ATP + Toxopyrimidine <=> ADP + H+ + 4-Amino-5-phosphomethyl-2-methylpyrimidine  (cytosol)
   Genes: SGR_RS09405

2. ATP:4-amino-2-methyl-5-phosphomethylpyrimidine phosphotransferase, EC 2.7.4.7
   ATP + H+ + 4-Amino-5-phosphomethyl-2-methylpyrimidine <=> ADP + 4-Amino-2-methyl-5-diphosphomethylpyrimidine  (cytosol)
   Genes: SGR_RS09405

3. 2-methyl-4-amino-5-hydroxymethylpyrimidine-diphosphate:4-methyl-5-(2-phosphoethyl)-thiazole 2-methyl-4-aminopyridine-5-methenyltransferase, EC 2.5.1.3
   4-Methyl-5--2-phosphoethyl-thiazole + 4-Amino-2-methyl-5-diphosphomethylpyrimidine <=> PPi + Thiamine phosphate  (cytosol)
   Genes: SGR_RS26920

4. ATP:thiamin-phosphate phosphotransferase, EC 2.7.4.16
   ATP + H+ + Thiamine phosphate <=> ADP + TPP  (cytosol)
   Genes: SGR_RS09410

5. glycine oxidase, EC 1.4.3.19
   Glycine => 3 H+ + Iminoglycine  (cytosol)
   Genes: SGR_RS26900

6. 1-Deoxy-D-xylulose-5-phosphate pyruvate-lyase (carboxylating), EC 2.2.1.7
   Pyruvate + H+ + Glyceraldehyde3-phosphate => CO2 + 1-deoxy-D-xylulose5-phosphate  (cytosol)
   Genes: SGR_RS07310